NP_bin_63_pep (JianfengLiu1/Biohydrogen_GEMs_iMeta): Transport of unknown mechanism
Organism: an organism or community that the file does not name
1 reaction.
The model file names no subsystems; reactions are grouped by the subsystem or pathway that their identifiers have in BiGG, VMH, KEGG or MetaCyc, so a group may be only a fragment of its pathway.

Boundary reactions, extracellular space, both ways: Thiamin.